One subsystem of AGORA2 Acinetobacter baumannii NIPH 528, a genome-scale metabolic model of Acinetobacter baumannii NIPH 528, version 2.01: 9 reactions and 8 genes.

- Fe2+ + Protoporphyrin => 2 proton + Protoheme in the cytosol. Ferrochelatase, Cytosol, encoded by F916_RS06155.
- Farnesyl diphosphate + Water + Protoheme => Heme O + Diphosphate in the cytosol. Heme O synthase (EC 2.5.1.-), encoded by F916_RS15575.
- L-Glutamate 1-semialdehyde <=> 5-Amino-4-oxopentanoate in the cytosol. glutamate-1-semialdehyde aminotransferase (EC 5.4.3.8), encoded by F916_RS17060.
- 2 5-Amino-4-oxopentanoate => 2 Water + proton + Porphobilinogen in the cytosol. Porphobilinogen Synthase (EC 4.2.1.24), encoded by F916_RS08535.
- Water + 4 Porphobilinogen => Hydroxymethylbilane + 4 Ammonium in the cytosol. Hydroxymethylbilane Synthase (EC 2.5.1.61, 4.3.1.8), encoded by F916_RS05575.
- Hydroxymethylbilane => Water + Uroporphyrinogen III in the cytosol. Uroporphyrinogen-Iii Synthase (EC 4.2.1.75), encoded by F916_RS05580.
- 4 proton + Uroporphyrinogen III => 4 Carbon dioxide + Coproporphyrinogen III in the cytosol. Uroporphyrinogen Decarboxylase (Uroporphyrinogen Iii) (EC 4.1.1.37), encoded by F916_RS16575.
- Coproporphyrinogen III + 2 proton + O2 => 2 Carbon dioxide + 2 Water + Protoporphyrinogen IX in the cytosol. Coproporphyrinogen Oxidase (O2 Required) (EC 1.3.3.3), encoded by F916_RS20205.
- UroporphyrinogenI + 4 proton => 4 Carbon dioxide + Coproporphyrinogen I in the cytosol. uroporphyrinogen decarboxylase (uroporphyrinogen I) (EC 4.1.1.37), encoded by F916_RS16575.

Subsystem: Heme synthesis